Glycolysis/gluconeogenesis in Exiguobacterium nov ERR2221364
Subsystem of AGORA2 Exiguobacterium nov ERR2221364, a genome-scale metabolic model of Exiguobacterium nov ERR2221364, version 2.01. It holds 33 reactions and 33 genes.

reaction | equation | compartment | EC | gene rule | PMID
6PHBG: 6-phospho-beta-glucosidase | H2O + Salicin 6-phosphate → 2-(Hydroxymethyl)phenol + D-Glucose 6-phosphate | cytosol | 3.2.1.86 | ERR2221364.contigs.RAST.CDS.542 or ERR2221364.contigs.RAST.CDS.2033 | -
G6PI: alpha-D-Glucose 6-phosphate ketol-isomerase | D-Glucose 6-phosphate ⇌ beta-D-glucose 6-phosphate | cytosol | 5.3.1.9 | ERR2221364.contigs.RAST.CDS.2747 | -
G6PI3: beta-D-Glucose 6-phosphate ketol-isomerase | beta-D-glucose 6-phosphate ⇌ D-Fructose 6-phosphate | cytosol | 5.3.1.9 | ERR2221364.contigs.RAST.CDS.2747 | -
PFK: Phosphofructokinase | ATP + D-Fructose 6-phosphate → ADP + D-Fructose 1,6-bisphosphate + H+ | cytosol | 2.7.1.11 | ERR2221364.contigs.RAST.CDS.2822 | -
FBA: Fructose-Bisphosphate Aldolase | D-Fructose 1,6-bisphosphate ⇌ Dihydroxyacetone phosphate + Glyceraldehyde 3-phosphate | cytosol | 4.1.2.13 | ERR2221364.contigs.RAST.CDS.2405 | -
TPI: Triose-Phosphate Isomerase | Dihydroxyacetone phosphate ⇌ Glyceraldehyde 3-phosphate | cytosol | 5.3.1.1 | ERR2221364.contigs.RAST.CDS.2640 | -
D_GLY3PRi: glyceraldehyde-3-phosphate dehydrogenase (NADP+) irreversible | Glyceraldehyde 3-phosphate + H2O + NADP+ → 3-Phospho-D-glycerate + 2 H+ + NADPH | cytosol | - | ERR2221364.contigs.RAST.CDS.2231 | -
PGK: Phosphoglycerate Kinase | 3-Phospho-D-glycerate + ATP ⇌ 3-Phospho-D-glyceroyl phosphate + ADP | cytosol | 2.7.2.3 | ERR2221364.contigs.RAST.CDS.2639 | -
GAPD: Glyceraldehyde-3-Phosphate Dehydrogenase | Glyceraldehyde 3-phosphate + NAD+ + phosphate ⇌ 3-Phospho-D-glyceroyl phosphate + H+ + NADH | cytosol | 1.2.1.12, 1.2.1.59 | ERR2221364.contigs.RAST.CDS.2638 | -
GAPD_NADP: D-Glyceraldehyde-3-phosphate:NADP+ oxidoreductase(phosphorylating) | Glyceraldehyde 3-phosphate + NADP+ + phosphate ⇌ 3-Phospho-D-glyceroyl phosphate + H+ + NADPH | cytosol | 1.2.1.13, 1.2.1.59 | ERR2221364.contigs.RAST.CDS.2837 | -
PGM: Phosphoglycerate Mutase | D-Glycerate 2-phosphate ⇌ 3-Phospho-D-glycerate | cytosol | 5.4.2.1, 5.4.2.11, 5.4.2.12 | ERR2221364.contigs.RAST.CDS.2641 | -
FBP: Fructose-Bisphosphatase | D-Fructose 1,6-bisphosphate + H2O → D-Fructose 6-phosphate + phosphate | cytosol | 3.1.3.11 | ERR2221364.contigs.RAST.CDS.2710 or ERR2221364.contigs.RAST.CDS.2402 | -
PGI: Glucose-6-Phosphate Isomerase | D-Glucose 6-phosphate ⇌ D-Fructose 6-phosphate | cytosol | 5.3.1.9 | ERR2221364.contigs.RAST.CDS.2747 | -
PGMT2: phosphoglucomutase | beta D-Glucose 1-phosphate ⇌ beta-D-glucose 6-phosphate | cytosol | 5.4.2.2 | ERR2221364.contigs.RAST.CDS.1879 | -
6PHBG2: Salicin 6 phosphate glucohydrolase | H2O + Salicin 6-phosphate → 2-(Hydroxymethyl)phenol + beta-D-glucose 6-phosphate | cytosol | 3.2.1.86 | ERR2221364.contigs.RAST.CDS.2033 or ERR2221364.contigs.RAST.CDS.542 | -
AB6PGH: Arbutin 6-phosphate glucohydrolase | Arbutin 6-phosphate + H2O → D-Glucose 6-phosphate + Hydroquinone | cytosol | 3.2.1.86 | ERR2221364.contigs.RAST.CDS.542 or ERR2221364.contigs.RAST.CDS.2033 | -
AB6PGH2: Arbutin 6-phosphate glucohydrolase | Arbutin 6-phosphate + H2O → beta-D-glucose 6-phosphate + Hydroquinone | cytosol | 3.2.1.86 | ERR2221364.contigs.RAST.CDS.2033 or ERR2221364.contigs.RAST.CDS.542 | -
ALCD2x: alcohol dehydrogenase (ethanol) | Ethanol + NAD+ ⇌ Acetaldehyde + H+ + NADH | cytosol | 1.1.1.1, 1.1.1.71 | ERR2221364.contigs.RAST.CDS.572 or ERR2221364.contigs.RAST.CDS.2117 or ERR2221364.contigs.RAST.CDS.1641 | -
ALDD2x: Aldehyde Dehydrogenase (Acetaldehyde, NAD) | Acetaldehyde + H2O + NAD+ → Acetate + 2 H+ + NADH | cytosol | 1.2.1.3, 1.2.1.5 | ERR2221364.contigs.RAST.CDS.855 or ERR2221364.contigs.RAST.CDS.3314 or ERR2221364.contigs.RAST.CDS.2532 | -
ACS: Acetyl Coenzyme A Synthetase | Acetate + ATP + CoA → Acetyl-CoA + AMP + Diphosphate | cytosol | 6.2.1.1 | ERR2221364.contigs.RAST.CDS.2797 | -
PDHbr: pyruvate dehydrogenase (dihydrolipoamide) reversible | S-Acetyldihydrolipoamide + CoA ⇌ Acetyl-CoA + dihydrolipoamide | cytosol | 2.3.1.12 | ERR2221364.contigs.RAST.CDS.3022 | -
PDHc: pyruvate dehydrogenase (dihydrolipoamide dehydrogenase) | dihydrolipoamide + NAD+ → H+ + lipoamide + NADH | cytosol | 1.8.1.4 | ERR2221364.contigs.RAST.CDS.953 or (ERR2221364.contigs.RAST.CDS.3023 or ERR2221364.contigs.RAST.CDS.1514) | -
BGLA1: 6-phospho-beta-glucosidase | 6-Phospho-beta-D-glucosyl-(1,4)-D-glucose + H2O → D-Glucose 6-phosphate + D-glucose | cytosol | 3.2.1.86 | ERR2221364.contigs.RAST.CDS.542 or ERR2221364.contigs.RAST.CDS.2033 | -
GALM1r: aldose 1-epimerase (glucose), reversible | beta D-glucose ⇌ D-glucose | cytosol | 5.1.3.3 | ERR2221364.contigs.RAST.CDS.1517 | -
HEX1: Hexokinase (D-Glucose:ATP) | ATP + D-glucose → ADP + D-Glucose 6-phosphate + H+ | cytosol | 2.7.1.1, 2.7.1.2 | ERR2221364.contigs.RAST.CDS.997 | -
ENO: Enolase | D-Glycerate 2-phosphate ⇌ H2O + Phosphoenolpyruvate | cytosol | 4.2.1.11 | ERR2221364.contigs.RAST.CDS.2642 | -
PYK: Pyruvate Kinase | ADP + H+ + Phosphoenolpyruvate → ATP + Pyruvate | cytosol | 2.7.1.40 | ERR2221364.contigs.RAST.CDS.2823 | -
LDH_L: L-Lactate Dehydrogenase | L-lactate + NAD+ ⇌ H+ + NADH + Pyruvate | cytosol | 1.1.1.27 | ERR2221364.contigs.RAST.CDS.1001 | -
FRUK: fructose-1-phosphate kinase | ATP + D-Fructose 1-phosphate → ADP + D-Fructose 1,6-bisphosphate + H+ | cytosol | 2.7.1.56 | unknown gene and ERR2221364.contigs.RAST.CDS.2305 | -
GLGC: glucose-1-phosphate adenylyltransferase | ATP + D-Glucose 1-phosphate + H+ → ADP alpha-D-glucoside(2-) + Diphosphate | cytosol | 2.7.7.27 | ERR2221364.contigs.RAST.CDS.165 and ERR2221364.contigs.RAST.CDS.166 | -
HEXb: ATPD-glucose 6-phosphotransferase | ATP + beta D-glucose → ADP + beta-D-glucose 6-phosphate + H+ | cytosol | 2.7.1.1 | ERR2221364.contigs.RAST.CDS.997 | -
PFK_2: Phosphofructokinase | ATP + D-Tagatose 6-phosphate → ADP + H+ + D-Tagatose 1,6-biphosphate | cytosol | 2.7.1.11 | (unknown gene and ERR2221364.contigs.RAST.CDS.2305) or ERR2221364.contigs.RAST.CDS.2822 | -
r0392: D-Glyceraldehyde:NAD+ Oxidoreductase Ec:1.2.1.3 | D-Glyceraldehyde + H2O + NAD+ ⇌ D-glycerate + 2 H+ + NADH | cytosol | 1.2.1.3 | ERR2221364.contigs.RAST.CDS.2532 or ERR2221364.contigs.RAST.CDS.3314 or ERR2221364.contigs.RAST.CDS.855 | -